Gut microbiome atlas model msp_0621: genome-scale metabolic model of Intestinibacter bartlettii (metagenomic species pangenome msp_0621)
An automatically built model of a metagenomic species pangenome from the Human Gut Microbiome Atlas. It has no gene rules.

The model has 1613 reactions, 1556 metabolites and 0 genes. Metabolites by compartment: cytosol 1407, boundary 148, extracellularC 1.
The model file names no subsystems; reactions are grouped by the subsystem or pathway that their identifiers have in BiGG, VMH, KEGG or MetaCyc, so a group may be only a fragment of its pathway.

Subsystems (reactions, genes):
- Reactions with no subsystem: 457, 0
- Transport: 159, 0
- Exchange and demand reactions: 140, 0
- Purine metabolism: 69, 0
- Pyrimidine metabolism: 53, 0
- Porphyrin and chlorophyll metabolism: 43, 0
- Fatty acid biosynthesis: 40, 0
- Glycine, serine and threonine metabolism: 24, 0
- Cysteine and methionine metabolism: 23, 0
- Alanine, aspartate and glutamate metabolism: 22, 0
- Arginine and proline metabolism: 22, 0
- Glycerophospholipid metabolism: 21, 0
- Glycolysis / Gluconeogenesis: 19, 0
- Aminoacyl-tRNA biosynthesis: 18, 0
- Galactose metabolism: 17, 0
- Phenylalanine, tyrosine and tryptophan biosynthesis: 16, 0
- Terpenoid backbone biosynthesis: 16, 0
- Nicotinate and nicotinamide metabolism: 15, 0
- Lysine biosynthesis: 14, 0
- Folate biosynthesis: 14, 0
- Glycerolipid metabolism: 14, 0
- Pentose phosphate pathway: 14, 0
- Pyruvate metabolism: 13, 0
- Histidine metabolism: 13, 0
- Pantothenate and CoA biosynthesis: 12, 0
- One carbon pool by folate: 12, 0
- Valine, leucine and isoleucine biosynthesis: 12, 0
- Starch and sucrose metabolism: 11, 0
- Thiamine metabolism: 11, 0
- Ubiquinone and other terpenoid-quinone biosynthesis: 11, 0
- Fructose and mannose metabolism: 11, 0
- Riboflavin metabolism: 10, 0
- Citrate cycle (TCA cycle): 10, 0
- Drug metabolism - other enzymes: 10, 0
- Amino sugar and nucleotide sugar metabolism: 9, 0
- Butanoate metabolism: 9, 0
- Methane metabolism: 8, 0
- Pentose and glucuronate interconversions: 8, 0
- Peptidoglycan biosynthesis: 8, 0
- Nitrogen metabolism: 7, 0
- Vitamin B6 metabolism: 7, 0
- Phenylalanine metabolism: 7, 0
- Glutathione metabolism: 7, 0
- Glyoxylate and dicarboxylate metabolism: 7, 0
- Propanoate metabolism: 7, 0
- Tryptophan metabolism: 7, 0
- Chloroalkane and chloroalkene degradation: 6, 0
- Lysine degradation: 5, 0
- Sulfur metabolism: 5, 0
- Aminobenzoate degradation: 5, 0
- Cyanoamino acid metabolism: 5, 0
- Lipopolysaccharide biosynthesis: 5, 0
- Taurine and hypotaurine metabolism: 4, 0
- Streptomycin biosynthesis: 4, 0
- beta-Alanine metabolism: 4, 0
- Ascorbate and aldarate metabolism: 4, 0
- Primary bile acid biosynthesis: 4, 0
- Selenocompound metabolism: 4, 0
- D-Glutamine and D-glutamate metabolism: 3, 0
- Synthesis and degradation of ketone bodies: 3, 0
- Inositol phosphate metabolism: 3, 0
- Retinol metabolism: 3, 0
- Phosphonate and phosphinate metabolism: 3, 0
- Phenylpropanoid biosynthesis: 3, 0
- Fatty Acid Degradation: 3, 0
- Sphingolipid metabolism: 3, 0
- Arachidonic acid metabolism: 3, 0
- alpha-Linolenic acid metabolism: 3, 0
- D-Alanine metabolism: 2, 0
- Carbon fixation in photosynthetic organisms: 2, 0
- Biotin metabolism: 2, 0
- Tyrosine metabolism: 2, 0
- L-idonate degradation: 2, 0
- Valine, leucine and isoleucine degradation: 2, 0
- Benzoate degradation: 2, 0
- Styrene degradation: 2, 0
- Butirosin and neomycin biosynthesis: 2, 0
- Naphthalene degradation: 2, 0
- adenosylcobalamin biosynthesis II (aerobic): 2, 0
- glycine betaine biosynthesis IV (from glycine): 2, 0
- Ether lipid metabolism: 2, 0
- Lipoic acid metabolism: 2, 0
- (aminomethyl)phosphonate degradation: 1, 0
- nylon-6 oligomer degradation: 1, 0
- pyruvate fermentation to acetate and lactate I: 1, 0
- superoxide radicals degradation: 1, 0
- Carbon fixation pathways in prokaryotes: 1, 0
- superpathway of chorismate metabolism: 1, 0
- S-methyl-5-thio-alpha-D-ribose 1-phosphate degradation II: 1, 0
- beta-alanine biosynthesis II: 1, 0
- 4-hydroxyphenylacetate degradation: 1, 0
- sedoheptulose bisphosphate bypass: 1, 0
- L-lysine biosynthesis I: 1, 0
- glycocholate metabolism (bacteria): 1, 0
- superpathway of seleno-compound metabolism: 1, 0
- C5-Branched dibasic acid metabolism: 1, 0
- arachidonate metabolites biosynthesis: 1, 0
- D-Arginine and D-ornithine metabolism: 1, 0
- lactose degradation II: 1, 0
- poly(ribitol phosphate) wall teichoic acid biosynthesis I (B. subtilis): 1, 0
- Limonene and pinene degradation: 1, 0
- Isoflavonoid biosynthesis: 1, 0
- Biosynthesis of ansamycins: 1, 0
- Biosynthesis of vancomycin group antibiotics: 1, 0
- Metabolism of xenobiotics by cytochrome P450: 1, 0
- colanic acid building blocks biosynthesis: 1, 0
- hydrogen oxidation II (aerobic, NAD): 1, 0
- N-Glycan biosynthesis: 1, 0
- S-adenosyl-L-methionine cycle I: 1, 0
- Glycosphingolipid biosynthesis - ganglio series: 1, 0
- Penicillin and cephalosporin biosynthesis: 1, 0
- hydrogen oxidation III (anaerobic, NADP): 1, 0
- UREA CYCLE: 1, 0
- vancomycin resistance I: 1, 0
- Biosynthesis of unsaturated fatty acids: 1, 0
- superpathway of cytosolic glycolysis (plants), pyruvate dehydrogenase and TCA cycle: 1, 0
- superpathway of fatty acid biosynthesis II (plant): 1, 0
- palmitate biosynthesis I (animals and fungi): 1, 0
- superpathway of branched chain amino acid biosynthesis: 1, 0
- spermine and spermidine degradation I: 1, 0
- superpathway of phospholipid biosynthesis I (bacteria): 1, 0
- sulfide oxidation III (persulfide dioxygenase): 1, 0
- ketogluconate metabolism: 1, 0
- ATP biosynthesis: 1, 0
- L-leucine degradation I: 1, 0

Biomass reaction Biomass_Bacteria: 54.613 H2O + 59.98 ATP + 0.001787 NAD + 4.5e-05 NADH + 0.000335 NADPH + 0.000112 NADP + 0.000168 CoA + 0.01128 NH3 + 0.000223 FAD + 0.000223 Pyridoxal phosphate + 0.000223 S-Adenosyl-L-methionine + 0.000279 Acetyl-CoA + 0.2557 L-Glutamate + 0.000223 Heme + 0.003008 Mn2+ + 0.5953 Glycine + 0.003008 Zn2+ + 0.4991 L-Alanine + 0.2091 GTP + 0.3334 L-Lysine + 0.2342 L-Aspartate + 0.000223 GSH + 0.00376 Sulfate + 0.2874 L-Arginine + 0.1298 CTP + 0.2557 L-Glutamine + 0.2097 L-Serine + 0.000223 TPP + 0.003008 Cu2+ + 0.1493 L-Methionine + 0.1401 UTP + 0.004512 Ca2+ + 0.05523 L-Tryptophan + 0.18 L-Phenylalanine + 0.134 L-Tyrosine + 3.1e-05 Malonyl-CoA + 9.8e-05 Succinyl-CoA + 0.08899 L-Cysteine + 0.000223 Tetrahydrofolate + 0.004512 Cl- + 0.4378 L-Leucine + 0.02481 dATP + 0.03327 Putrescine + 0.0921 L-Histidine + 0.000223 5-10-Methylenetetrahydrofolate + 0.2148 L-Proline + 0.2342 L-Asparagine + 0.003008 Co2+ + 0.4119 L-Valine + 0.2465 L-Threonine + 0.000223 10-Formyltetrahydrofolate + 0.000223 Chorismate + 0.000223 Riboflavin + 0.02561 dGTP + 0.007519 Mg + 0.006744 Spermidine + 0.2823 L-Isoleucine + 0.000223 5-Methyltetrahydrofolate + 0.02561 dCTP + 0.02481 TTP + 0.000223 Siroheme + 5.5e-05 Bactoprenyl diphosphate + 0.006767 Fe2+ + 0.006767 fe3 + 0.001345 two linked disacharide tripeptide murein units (uncrosslinked, middle of chain) + 0.000605 two disacharide linked murein units, tripeptide crosslinked tetrapeptide (A2pm->D-ala) (middle of chain) + 0.005381 two linked disacharide tetrapeptide murein units (uncrosslinked, middle of chain) + 0.005448 two disacharide linked murein units, tetrapeptide corsslinked tetrapeptide (A2pm->D-ala) (middle of chain) + 0.000673 three disacharide linked murein units (tetrapeptide crosslinked tetrapeptide (A2pm->D-ala) & tetrapeptide corsslinked tetrapeptide (A2pm->D-ala)) (middle of chain) => 59.81 ADP + 58.8062 Phosphate + 0.7498 PPi + 59.81 H+ + Biomass